Pathway: Citrate cycle (TCA cycle) - Burkholderia sp. PAMC 26561
KEGG pathway bum00020
Organism: Burkholderia sp. PAMC 26561 (Prokaryotes > Bacteria > Betaproteobacteria > Burkholderia)
Derived from the reference map by orthology, which does not show that the pathway is active here.
Class: Metabolism > Carbohydrate metabolism

The citrate cycle (TCA cycle, Krebs cycle) is an important aerobic pathway for the final steps of the oxidation of carbohydrates and fatty acids. The cycle starts with acetyl-CoA, the activated form of acetate, derived from glycolysis and pyruvate oxidation for carbohydrates and from beta oxidation of fatty acids. The two-carbon acetyl group in acetyl-CoA is transferred to the four-carbon compound of oxaloacetate to form the six-carbon compound of citrate. In a series of reactions two carbons in citrate are oxidized to CO2 and the reaction pathway supplies NADH for use in the oxidative phosphorylation and other metabolic processes. The pathway also supplies important precursor metabolites including 2-oxoglutarate. At the end of the cycle the remaining four-carbon part is transformed back to oxaloacetate. According to the genome sequence data, many organisms seem to lack genes for the full cycle, but contain genes for specific segments.

[Citrate cycle (TCA cycle, Krebs cycle) (module M00009, complete in this genome)]
1. Acetyl-CoA + Oxaloacetate <=> Citrate. Citrate + CoA <=> Acetyl-CoA + H2O + Oxaloacetate (R00351, EC 2.3.3.1, 2.3.3.5). Catalysed by citrate synthase: gltA (AXG89_20000), AXG89_40010; 2-methylcitrate synthase: AXG89_19950, AXG89_21695.
2. Citrate <=> Isocitrate. Citrate <=> cis-Aconitate + H2O (R01325, EC 4.2.1.3). Catalysed by aconitate hydratase: acnA (AXG89_19935), AXG89_22840, acnA (AXG89_28045), AXG89_32275. Then: Isocitrate <=> cis-Aconitate + H2O (R01900, EC 4.2.1.3). Catalysed by aconitate hydratase: acnA, AXG89_22840, AXG89_32275. Alternatively: Citrate <=> Isocitrate (R01324, EC 4.2.1.3). Catalysed by aconitate hydratase: acnA, AXG89_22840, AXG89_32275.
3. Isocitrate => 2-Oxoglutarate. Isocitrate + NADP+ <=> Oxalosuccinate + NADPH + H+ (R01899, EC 1.1.1.42). Catalysed by isocitrate dehydrogenase: AXG89_09260, AXG89_38095. Then: Oxalosuccinate <=> 2-Oxoglutarate + CO2 (R00268, EC 1.1.1.42). Catalysed by isocitrate dehydrogenase: AXG89_09260, AXG89_38095. Alternatively: Isocitrate + NADP+ <=> 2-Oxoglutarate + CO2 + NADPH + H+ (R00267, EC 1.1.1.42). Catalysed by isocitrate dehydrogenase: AXG89_09260, AXG89_38095.
4. 2-Oxoglutarate + Enzyme N6-(lipoyl)lysine => [Dihydrolipoyllysine-residue succinyltransferase] S-succinyldihydrolipoyllysine. 2-Oxoglutarate + Thiamin diphosphate <=> 3-Carboxy-1-hydroxypropyl-ThPP + CO2 (R00621, EC 1.2.4.2). Catalysed by 2-oxoglutarate dehydrogenase E1 component: sucA (AXG89_14840). Then: 3-Carboxy-1-hydroxypropyl-ThPP + Enzyme N6-(lipoyl)lysine <=> [Dihydrolipoyllysine-residue succinyltransferase] S-succinyldihydrolipoyllysine + Thiamin diphosphate (R03316, EC 1.2.4.2). Catalysed by 2-oxoglutarate dehydrogenase E1 component: sucA. Alternatively: 2-Oxoglutarate + Enzyme N6-(lipoyl)lysine <=> [Dihydrolipoyllysine-residue succinyltransferase] S-succinyldihydrolipoyllysine + CO2 (R01700, EC 1.2.4.2). Catalysed by 2-oxoglutarate dehydrogenase E1 component: sucA.
5. [Dihydrolipoyllysine-residue succinyltransferase] S-succinyldihydrolipoyllysine <=> Succinyl-CoA + Enzyme N6-(dihydrolipoyl)lysine. Succinyl-CoA + Enzyme N6-(dihydrolipoyl)lysine <=> CoA + [Dihydrolipoyllysine-residue succinyltransferase] S-succinyldihydrolipoyllysine (R02570, EC 2.3.1.61). Catalysed by 2-oxoglutarate dehydrogenase E2 component (dihydrolipoamide succinyltransferase): AXG89_14835.
6. Enzyme N6-(dihydrolipoyl)lysine <=> Enzyme N6-(lipoyl)lysine. Enzyme N6-(dihydrolipoyl)lysine + NAD+ <=> Enzyme N6-(lipoyl)lysine + NADH + H+ (R07618, EC 1.8.1.4). Catalysed by dihydrolipoyl dehydrogenase: AXG89_11310, AXG89_14830, AXG89_17475.
7. Succinyl-CoA <=> Succinate. ATP + Succinate + CoA <=> ADP + Orthophosphate + Succinyl-CoA (R00405, EC 6.2.1.5). Catalysed by succinyl-CoA synthetase alpha subunit: AXG89_08890; succinyl-CoA synthetase beta subunit: sucC (AXG89_08885).
8. Succinate <=> Fumarate. Quinone + Succinate <=> Hydroquinone + Fumarate (R02164, EC 1.3.5.1). Catalysed by succinate dehydrogenase flavoprotein subunit: AXG89_19985, AXG89_25605, AXG89_27085; succinate dehydrogenase iron-sulfur subunit: sdhB (AXG89_19990), sdhB (AXG89_25600), sdhB (AXG89_27090); succinate dehydrogenase cytochrome b subunit: AXG89_19975, AXG89_25615, AXG89_27075; succinate dehydrogenase membrane anchor subunit: AXG89_19980, AXG89_25610, AXG89_27080.
9. Fumarate <=> (S)-Malate. (S)-Malate <=> Fumarate + H2O (R01082, EC 4.2.1.2). Catalysed by fumarate hydratase, class I: AXG89_15430; fumarate hydratase, class II: AXG89_01275.
10. (S)-Malate <=> Oxaloacetate. (S)-Malate + NAD+ <=> Oxaloacetate + NADH + H+ (R00342, EC 1.1.1.37). Catalysed by malate dehydrogenase: AXG89_19960.

[Pyruvate oxidation, pyruvate => acetyl-CoA (module M00307, complete in this genome)]
1. Pyruvate + Thiamin diphosphate => 2-(alpha-Hydroxyethyl)thiamine diphosphate. Pyruvate + Thiamin diphosphate <=> 2-(alpha-Hydroxyethyl)thiamine diphosphate + CO2 (R00014, EC 1.2.4.1). Catalysed by pyruvate dehydrogenase E1 component: aceE (AXG89_11300), AXG89_14685.
2. 2-(alpha-Hydroxyethyl)thiamine diphosphate + Enzyme N6-(lipoyl)lysine <=> [Dihydrolipoyllysine-residue acetyltransferase] S-acetyldihydrolipoyllysine + Thiamin diphosphate (R03270, EC 1.2.4.1). Catalysed by pyruvate dehydrogenase E1 component: aceE, AXG89_14685.
3. [Dihydrolipoyllysine-residue acetyltransferase] S-acetyldihydrolipoyllysine <=> Acetyl-CoA + Enzyme N6-(dihydrolipoyl)lysine. Acetyl-CoA + Enzyme N6-(dihydrolipoyl)lysine <=> CoA + [Dihydrolipoyllysine-residue acetyltransferase] S-acetyldihydrolipoyllysine (R02569, EC 2.3.1.12). Catalysed by pyruvate dehydrogenase E2 component (dihydrolipoyllysine-residue acetyltransferase): AXG89_11305.
* Alternative to steps 1-3: Pyruvate => Acetyl-CoA. Pyruvate + CoA + NAD+ <=> Acetyl-CoA + CO2 + NADH + H+ (R00209, EC 1.2.1.104). Catalysed by pyruvate dehydrogenase E1 component: aceE, AXG89_14685; dihydrolipoyl dehydrogenase: AXG89_11310, AXG89_14830, AXG89_17475; pyruvate dehydrogenase E2 component (dihydrolipoyllysine-residue acetyltransferase): AXG89_11305.
4. Enzyme N6-(dihydrolipoyl)lysine <=> Enzyme N6-(lipoyl)lysine. Reaction R07618 (AXG89_11310, AXG89_14830, AXG89_17475), as in step 6 of module M00009.

[Further reactions]
* Oxaloacetate => Phosphoenolpyruvate. GTP + Oxaloacetate <=> GDP + Phosphoenolpyruvate + CO2 (R00431, EC 4.1.1.32). Catalysed by phosphoenolpyruvate carboxykinase (GTP): AXG89_06000.
* Oxaloacetate => Phosphoenolpyruvate. ITP + Oxaloacetate <=> IDP + Phosphoenolpyruvate + CO2 (R00726, EC 4.1.1.32). Catalysed by phosphoenolpyruvate carboxykinase (GTP): AXG89_06000.

[Compounds on the reference map, across all species]
Pyruvate; Acetyl-CoA; 2-Oxoglutarate; Oxaloacetate; Succinate; Thiamin diphosphate; Phosphoenolpyruvate; Succinyl-CoA; Fumarate; (S)-Malate; Citrate; Isocitrate; cis-Aconitate; 2-(alpha-Hydroxyethyl)thiamine diphosphate; Oxalosuccinate; 3-Carboxy-1-hydroxypropyl-ThPP; Enzyme N6-(lipoyl)lysine; Enzyme N6-(dihydrolipoyl)lysine; [Dihydrolipoyllysine-residue succinyltransferase] S-succinyldihydrolipoyllysine; [Dihydrolipoyllysine-residue acetyltransferase] S-acetyldihydrolipoyllysine

[Modules complete in this genome]
* Citrate cycle, first carbon oxidation, oxaloacetate => 2-oxoglutarate (M00010)
* Citrate cycle, second carbon oxidation, 2-oxoglutarate => oxaloacetate (M00011)
* Gluconeogenesis, oxaloacetate => fructose-6P (M00003)
* Citrate cycle (TCA cycle, Krebs cycle) (M00009)
* Pyruvate oxidation, pyruvate => acetyl-CoA (M00307)
* Methylcitrate cycle (M00982)

[Related pathways]
* Glycolysis / Gluconeogenesis; Ascorbate and aldarate metabolism; Fatty acid biosynthesis; Fatty acid degradation; Oxidative phosphorylation; Arginine biosynthesis; Alanine, aspartate and glutamate metabolism; Valine, leucine and isoleucine degradation; Tyrosine metabolism; D-Amino acid metabolism; Glyoxylate and dicarboxylate metabolism
